P1_B6 (Mvgnu/glyclact): Murein Recycling
Organism: an organism or community that the file does not name
38 reactions and 45 genes.
The model file names no subsystems; reactions are grouped by the subsystem or pathway that their identifiers have in BiGG, VMH, KEGG or MetaCyc, so a group may be only a fragment of its pathway.

1. D-alanine-D-alanine dipeptidase, EC 3.4.13.22
   D-Alanyl-D-alanine + H2O → 2 D-Alanine  (cytosol)
   Genes: ODOCAPHA_02687

2. Murein D,D-endopeptidase (murein3px4p) (periplasm)
   H2O + Two disacharide linked murein units, tripeptide crosslinked tetrapeptide (A2pm->D-ala) (middle of chain) → Two linked disacharide tetrapeptide and tripeptide murein units (uncrosslinked, middle of chain)  (periplasm)
   Genes: ODOCAPHA_00549 or ODOCAPHA_00888 or ODOCAPHA_01116 or ODOCAPHA_02355 or ODOCAPHA_02409 or ODOCAPHA_02553 or ODOCAPHA_03137

3. Murein lytic transglycosylase (murein4p3p) (periplasm)
   Two linked disacharide tetrapeptide and tripeptide murein units (uncrosslinked, middle of chain) → N-Acetyl-D-glucosamine(anhydrous)N-Acetylmuramyl-tripeptide + N-Acetyl-D-glucosamine(anhydrous)N-Acetylmuramyl-tetrapeptide  (periplasm)
   Genes: ODOCAPHA_00487 or ODOCAPHA_00921 or ODOCAPHA_01959 or ODOCAPHA_03245 or ODOCAPHA_03715 or ODOCAPHA_03880 or ODOCAPHA_04023 or ODOCAPHA_04176

4. N-Acetyl-D-glucosamine(anhydrous)N-Acetylmuramyl-tripeptide amidase (periplasm)
   N-Acetyl-D-glucosamine(anhydrous)N-Acetylmuramyl-tripeptide + H2O → L-alanine-D-glutamate-meso-2,6-diaminoheptanedioate + N-Acetyl-D-glucosamine(anhydrous)N-Acetylmuramic acid  (periplasm)
   Genes: ODOCAPHA_02318 or ODOCAPHA_03464 or ODOCAPHA_03830 or ODOCAPHA_04020

5. Tripeptide (LalaDgluMdap) transport via ABC system (periplasm)
   L-alanine-D-glutamate-meso-2,6-diaminoheptanedioate [periplasm] + ATP [cytosol] + H2O [cytosol] → L-alanine-D-glutamate-meso-2,6-diaminoheptanedioate [cytosol] + ADP [cytosol] + H+ [cytosol] + Phosphate [cytosol]
   Genes: (ODOCAPHA_02411 and ODOCAPHA_02412 and ODOCAPHA_02413 and ODOCAPHA_02414) or (ODOCAPHA_02832 and ODOCAPHA_02908 and ODOCAPHA_02909 and ODOCAPHA_02910 and ODOCAPHA_02911) or (ODOCAPHA_02908 and ODOCAPHA_02909 and ODOCAPHA_02910 and ODOCAPHA_02911 and ODOCAPHA_02912)

6. L-alanyl-gamma-D-glutamyl-meso-diaminopimelate hydrolase
   L-alanine-D-glutamate-meso-2,6-diaminoheptanedioate + H2O → Meso-2,6-Diaminoheptanedioate + L-alanine-D-glutamate  (cytosol)
   Genes: ODOCAPHA_02833

7. L-alanyl-gamma-glutamate epimerase, EC 5.1.1.20
   L-alanine-D-glutamate ⇌ L-alanine-L-glutamate  (cytosol)
   Genes: ODOCAPHA_02834

8. L-alanyl-gamma-L-glutamate peptidase, EC 3.4.13.18
   L-alanine-L-glutamate + H2O → L-Alanine + L-Glutamate  (cytosol)
   Genes: ODOCAPHA_00995

9. UDP-N-acetylmuramate:L-alanyl-gamma-D-glutamyl-meso-diaminopimelate ligase
   L-alanine-D-glutamate-meso-2,6-diaminoheptanedioate + ATP + UDP-N-acetylmuramate → ADP + H+ + Phosphate + UDP-N-acetylmuramoyl-L-alanyl-D-gamma-glutamyl-meso-2,6-diaminopimelate  (cytosol)
   Genes: ODOCAPHA_03531

10. GlcNAc-anhMurNAc transport in via proton symport (periplasm)
   N-Acetyl-D-glucosamine(anhydrous)N-Acetylmuramic acid [periplasm] + H+ [periplasm] → N-Acetyl-D-glucosamine(anhydrous)N-Acetylmuramic acid [cytosol] + H+ [cytosol]
   Genes: ODOCAPHA_01185

11. N-Acetyl-D-glucosamine(anhydrous)N-Acetylmuramyl beta -1,4-N-acetylglucosaminidase
   N-Acetyl-D-glucosamine(anhydrous)N-Acetylmuramic acid + H2O → N-Acetyl-D-glucosamine + 1,6-anhydrous-N-Acetylmuramate  (cytosol)
   Genes: ODOCAPHA_00513

12. N-acetylglucosamine kinase, EC 2.7.1.59
   N-Acetyl-D-glucosamine + ATP → N-Acetyl-D-glucosamine 6-phosphate + ADP + H+  (cytosol)
   Genes: ODOCAPHA_00526

13. 1,6-anhydrous-N-Acetylmuramate kinase
   1,6-anhydrous-N-Acetylmuramate + ATP + H2O → N-acetylmuramate 6-phosphate + ADP + H+  (cytosol)
   Genes: ODOCAPHA_00902

14. GlcNAc-anhMurNAc tripeptide transport in via proton symport (periplasm)
   N-Acetyl-D-glucosamine(anhydrous)N-Acetylmuramyl-tripeptide [periplasm] + H+ [periplasm] → N-Acetyl-D-glucosamine(anhydrous)N-Acetylmuramyl-tripeptide [cytosol] + H+ [cytosol]
   Genes: ODOCAPHA_01185

15. N-Acetyl-D-glucosamine(anhydrous)N-Acetylmuramyl-tripeptide amidase
   N-Acetyl-D-glucosamine(anhydrous)N-Acetylmuramyl-tripeptide + H2O → L-alanine-D-glutamate-meso-2,6-diaminoheptanedioate + N-Acetyl-D-glucosamine(anhydrous)N-Acetylmuramic acid  (cytosol)
   Genes: ODOCAPHA_03368

16. N-Acetyl-D-glucosamine(anhydrous)N-Acetylmuramyl-tripeptide beta -1,4-N-acetylglucosaminidase
   N-Acetyl-D-glucosamine(anhydrous)N-Acetylmuramyl-tripeptide + H2O → N-Acetyl-D-glucosamine + 1,6-anhydrous-N-Acetylmuramyl-tripeptide  (cytosol)
   Genes: ODOCAPHA_00513

17. Anhydrous-N-Acetylmuramyl-tripeptide amidase
   1,6-anhydrous-N-Acetylmuramyl-tripeptide + H2O → L-alanine-D-glutamate-meso-2,6-diaminoheptanedioate + 1,6-anhydrous-N-Acetylmuramate  (cytosol)
   Genes: ODOCAPHA_03368

18. N-Acetyl-D-glucosamine(anhydrous)N-Acetylmuramyl-tetrapeptide amidase (periplasm)
   N-Acetyl-D-glucosamine(anhydrous)N-Acetylmuramyl-tetrapeptide + H2O → L-alanine-D-glutamate-meso-2,6-diaminoheptanedioate-D-alanine + N-Acetyl-D-glucosamine(anhydrous)N-Acetylmuramic acid  (periplasm)
   Genes: ODOCAPHA_02318 or ODOCAPHA_03464 or ODOCAPHA_03830 or ODOCAPHA_04020

19. Tetrapeptide L,D-carboxypeptidase (periplasm)
   L-alanine-D-glutamate-meso-2,6-diaminoheptanedioate-D-alanine + H2O → L-alanine-D-glutamate-meso-2,6-diaminoheptanedioate + D-Alanine  (periplasm)
   Genes: ODOCAPHA_02409

20. Tetrapeptide (LalaDgluMdapDala) transport via ABC system (periplasm)
   L-alanine-D-glutamate-meso-2,6-diaminoheptanedioate-D-alanine [periplasm] + ATP [cytosol] + H2O [cytosol] → L-alanine-D-glutamate-meso-2,6-diaminoheptanedioate-D-alanine [cytosol] + ADP [cytosol] + H+ [cytosol] + Phosphate [cytosol]
   Genes: (ODOCAPHA_02411 and ODOCAPHA_02412 and ODOCAPHA_02413 and ODOCAPHA_02414) or (ODOCAPHA_02908 and ODOCAPHA_02909 and ODOCAPHA_02910 and ODOCAPHA_02911) or (ODOCAPHA_02908 and ODOCAPHA_02909 and ODOCAPHA_02910 and ODOCAPHA_02911 and ODOCAPHA_02912)

21. Tetrapeptide L,D-carboxypeptidase
   L-alanine-D-glutamate-meso-2,6-diaminoheptanedioate-D-alanine + H2O → L-alanine-D-glutamate-meso-2,6-diaminoheptanedioate + D-Alanine  (cytosol)
   Genes: ODOCAPHA_01960

22. UDP-N-acetylmuramate:L-alanyl-gamma-D-glutamyl-meso-diaminopimelate-D-alanine ligase
   L-alanine-D-glutamate-meso-2,6-diaminoheptanedioate-D-alanine + ATP + UDP-N-acetylmuramate → ADP + H+ + Phosphate + UDP-N-acetylmuramoyl-L-alanyl-D-gamma-glutamyl-meso-2,6-diaminopimelate-D-alanine  (cytosol)
   Genes: ODOCAPHA_03531

23. UDP-N-acetylmuramoyl-L-alanyl-D-gamma-glutamyl-meso-2,6-diaminopimelate-D-alanine L,D-carboxypeptidase
   H2O + UDP-N-acetylmuramoyl-L-alanyl-D-gamma-glutamyl-meso-2,6-diaminopimelate-D-alanine → D-Alanine + UDP-N-acetylmuramoyl-L-alanyl-D-gamma-glutamyl-meso-2,6-diaminopimelate  (cytosol)
   Genes: ODOCAPHA_01960

24. N-Acetyl-D-glucosamine(anhydrous)N-Acetylmuramyl-tetrapeptide L,D-carboxypeptidase (periplasmic)
   N-Acetyl-D-glucosamine(anhydrous)N-Acetylmuramyl-tetrapeptide + H2O → D-Alanine + N-Acetyl-D-glucosamine(anhydrous)N-Acetylmuramyl-tripeptide  (periplasm)
   Genes: ODOCAPHA_02409

25. GlcNAc-anhMurNAc tetrapeptide transport in via proton symport (periplasm)
   N-Acetyl-D-glucosamine(anhydrous)N-Acetylmuramyl-tetrapeptide [periplasm] + H+ [periplasm] → N-Acetyl-D-glucosamine(anhydrous)N-Acetylmuramyl-tetrapeptide [cytosol] + H+ [cytosol]
   Genes: ODOCAPHA_01185

26. N-Acetyl-D-glucosamine(anhydrous)N-Acetylmuramyl-tetrapeptide amidase
   N-Acetyl-D-glucosamine(anhydrous)N-Acetylmuramyl-tetrapeptide + H2O → L-alanine-D-glutamate-meso-2,6-diaminoheptanedioate-D-alanine + N-Acetyl-D-glucosamine(anhydrous)N-Acetylmuramic acid  (cytosol)
   Genes: ODOCAPHA_03368

27. N-Acetyl-D-glucosamine(anhydrous)N-Acetylmuramyl-tetrapeptide L,D-carboxypeptidase
   N-Acetyl-D-glucosamine(anhydrous)N-Acetylmuramyl-tetrapeptide + H2O → D-Alanine + N-Acetyl-D-glucosamine(anhydrous)N-Acetylmuramyl-tripeptide  (cytosol)
   Genes: ODOCAPHA_01960

28. N-Acetyl-D-glucosamine(anhydrous)N-Acetylmuramyl-tetrapeptide beta -1,4-N-acetylglucosaminidase
   N-Acetyl-D-glucosamine(anhydrous)N-Acetylmuramyl-tetrapeptide + H2O → N-Acetyl-D-glucosamine + 1,6-anhydrous-N-Acetylmuramyl-tetrapeptide  (cytosol)
   Genes: ODOCAPHA_00513

29. Anhydrous-N-Acetylmuramyl-tetrapeptide amidase
   1,6-anhydrous-N-Acetylmuramyl-tetrapeptide + H2O → L-alanine-D-glutamate-meso-2,6-diaminoheptanedioate-D-alanine + 1,6-anhydrous-N-Acetylmuramate  (cytosol)
   Genes: ODOCAPHA_03368

30. Anhydrous-N-Acetylmuramyl-tetrapeptide L,D-carboxypeptidase
   1,6-anhydrous-N-Acetylmuramyl-tetrapeptide + H2O → D-Alanine + 1,6-anhydrous-N-Acetylmuramyl-tripeptide  (cytosol)
   Genes: ODOCAPHA_01960

31. Murein D,D-endopeptidase (murein5px4p) (periplasm)
   H2O + Two disacharide linked murein units, pentapeptide crosslinked tetrapeptide (A2pm->D-ala) (middle of chain) → Two linked disacharide pentapeptide and tetrapeptide murein units (uncrosslinked, middle of chain)  (periplasm)
   Genes: ODOCAPHA_00549 or ODOCAPHA_00888 or ODOCAPHA_01116 or ODOCAPHA_02355 or ODOCAPHA_02409 or ODOCAPHA_02553 or ODOCAPHA_03137

32. Murein D,D-endopeptidase (murein4px4px4p) (periplasm)
   H2O + Three disacharide linked murein units (tetrapeptide crosslinked tetrapeptide (A2pm->D-ala) & tetrapeptide corsslinked tetrapeptide (A2pm->D-ala)) (middle of chain) → Three disacharide linked murein units (tetrapeptide crosslinked tetrapeptide (A2pm->D-ala), one uncrosslinked tetrapaptide) (middle of chain)  (periplasm)
   Genes: ODOCAPHA_00549 or ODOCAPHA_00888 or ODOCAPHA_01116 or ODOCAPHA_02355 or ODOCAPHA_02409 or ODOCAPHA_02553 or ODOCAPHA_03137

33. Murein lytic transglycosylase (murein4px4p4p) (periplasm)
   Three disacharide linked murein units (tetrapeptide crosslinked tetrapeptide (A2pm->D-ala), one uncrosslinked tetrapaptide) (middle of chain) → N-Acetyl-D-glucosamine(anhydrous)N-Acetylmuramyl-tetrapeptide + Two disacharide linked murein units, tetrapeptide corsslinked tetrapeptide (A2pm->D-ala) (middle of chain)  (periplasm)
   Genes: ODOCAPHA_00487 or ODOCAPHA_00921 or ODOCAPHA_01959 or ODOCAPHA_03245 or ODOCAPHA_03715 or ODOCAPHA_03880 or ODOCAPHA_04023 or ODOCAPHA_04176

34. Murein D,D-endopeptidase (murein4px4p) (periplasm)
   H2O + Two disacharide linked murein units, tetrapeptide corsslinked tetrapeptide (A2pm->D-ala) (middle of chain) → Two linked disacharide tetrapeptide murein units (uncrosslinked, middle of chain)  (periplasm)
   Genes: ODOCAPHA_00549 or ODOCAPHA_00888 or ODOCAPHA_01116 or ODOCAPHA_02355 or ODOCAPHA_02409 or ODOCAPHA_02553 or ODOCAPHA_03137

35. Murein lytic transglycosylase (murein4p4p) (periplasm)
   Two linked disacharide tetrapeptide murein units (uncrosslinked, middle of chain) → 2 N-Acetyl-D-glucosamine(anhydrous)N-Acetylmuramyl-tetrapeptide  (periplasm)
   Genes: ODOCAPHA_00487 or ODOCAPHA_00921 or ODOCAPHA_01959 or ODOCAPHA_03245 or ODOCAPHA_03715 or ODOCAPHA_03880 or ODOCAPHA_04023 or ODOCAPHA_04176

36. Murein L,D-endopeptidase (murein3px3p) (periplasm)
   H2O + Two disacharide linked murein units, tripeptide crosslinked tripeptide (A2pm->A2pm) (middle of chain) → Two linked disacharide tripeptide murein units (uncrosslinked, middle of chain)  (periplasm)
   Genes: ODOCAPHA_00634 or ODOCAPHA_01662 or ODOCAPHA_02553 or ODOCAPHA_03788 or ODOCAPHA_03958 or ODOCAPHA_04094

37. Murein lytic transglycosylase (murein3p3p) (periplasm)
   Two linked disacharide tripeptide murein units (uncrosslinked, middle of chain) → 2 N-Acetyl-D-glucosamine(anhydrous)N-Acetylmuramyl-tripeptide  (periplasm)
   Genes: ODOCAPHA_00487 or ODOCAPHA_00921 or ODOCAPHA_01959 or ODOCAPHA_03245 or ODOCAPHA_03715 or ODOCAPHA_03880 or ODOCAPHA_04023 or ODOCAPHA_04176

38. Murein L,D-endopeptidase (murein5px3p) (periplasm)
   H2O + Two disacharide linked murein units, pentapeptide corsslinked tripeptide (A2pm->A2pm) (middle of chain) → Two linked disacharide pentapeptide and tripeptide murein units (uncrosslinked, middle of chain)  (periplasm)
   Genes: ODOCAPHA_00634 or ODOCAPHA_01662 or ODOCAPHA_02553 or ODOCAPHA_03788 or ODOCAPHA_03958 or ODOCAPHA_04094